Glycerophospholipid metabolism - Carnobacterium sp. PL17GRE32
KEGG pathway carn00564
Organism: Carnobacterium sp. PL17GRE32 (Prokaryotes > Bacteria > Bacilli > Carnobacterium)
Derived from the reference map by orthology, which does not show that the pathway is active here.
Class: Metabolism > Lipid metabolism

Reactions
- Phosphatidate => CDP-diacylglycerol. CTP + Phosphatidate <=> Diphosphate + CDP-diacylglycerol (R01799, EC 2.7.7.41). Catalysed by phosphatidate cytidylyltransferase: FPV25_01820.
- 1,2-Diacyl-sn-glycerol => Phosphatidate. ATP + 1,2-Diacyl-sn-glycerol <=> ADP + Phosphatidate (R02240, EC 2.7.1.107). Catalysed by diacylglycerol kinase (ATP): FPV25_00190.
- sn-Glycero-3-phosphocholine => sn-Glycerol 3-phosphate + Choline. sn-Glycero-3-phosphocholine + H2O <=> Choline + sn-Glycerol 3-phosphate (R01030, EC 3.1.4.46). Catalysed by glycerophosphoryl diester phosphodiesterase: FPV25_07390, FPV25_09005.
- sn-Glycerol 3-phosphate <=> Glycerone phosphate. sn-Glycerol 3-phosphate + NAD+ <=> Glycerone phosphate + NADH + H+ (R00842, EC 1.1.1.94). Catalysed by glycerol-3-phosphate dehydrogenase (NAD(P)+): FPV25_02750.
- 1-Acyl-sn-glycerol 3-phosphate => Phosphatidate. Phosphatidate + CoA <=> 1-Acyl-sn-glycerol 3-phosphate + Acyl-CoA (R02241, EC 2.3.1.51). Catalysed by 1-acyl-sn-glycerol-3-phosphate acyltransferase: FPV25_01780.
- sn-Glycerol 3-phosphate <=> Glycerone phosphate. sn-Glycerol 3-phosphate + NADP+ <=> Glycerone phosphate + NADPH + H+ (R00844, EC 1.1.1.94). Catalysed by glycerol-3-phosphate dehydrogenase (NAD(P)+): FPV25_02750.
- sn-Glycerol 3-phosphate <=> Glycerone phosphate. sn-Glycerol 3-phosphate + Oxygen <=> Glycerone phosphate + Hydrogen peroxide (R00846, EC 1.1.3.21). Catalysed by alpha-glycerophosphate oxidase: glpO (FPV25_00790).
- sn-Glycerol 3-phosphate => 1-Acyl-sn-glycerol 3-phosphate. Acyl phosphate + sn-Glycerol 3-phosphate <=> 1-Acyl-sn-glycerol 3-phosphate + Orthophosphate (R12241, EC 2.3.1.275). Catalysed by acyl phosphate:glycerol-3-phosphate acyltransferase: plsY (FPV25_00745).
- sn-Glycero-3-phosphoethanolamine => Ethanolamine + sn-Glycerol 3-phosphate. sn-Glycero-3-phosphoethanolamine + H2O <=> Ethanolamine + sn-Glycerol 3-phosphate (R01470, EC 3.1.4.46). Catalysed by glycerophosphoryl diester phosphodiesterase: FPV25_07390, FPV25_09005.
- CDP-diacylglycerol => Phosphatidylglycerophosphate. CDP-diacylglycerol + sn-Glycerol 3-phosphate <=> CMP + Phosphatidylglycerophosphate (R01801, EC 2.7.8.5). Catalysed by CDP-diacylglycerol---glycerol-3-phosphate 3-phosphatidyltransferase: pgsA (FPV25_06155).
- Phosphatidylglycerophosphate => Phosphatidylglycerol. Phosphatidylglycerophosphate + H2O <=> Phosphatidylglycerol + Orthophosphate (R02029, EC 3.1.3.27). Catalysed by phosphatidylglycerophosphatase: FPV25_04620.
- Phosphatidylglycerol => Cardiolipin. 2 Phosphatidylglycerol <=> Cardiolipin + Glycerol (R07390, EC 2.7.8.-). Catalysed by cardiolipin synthase A/B: cls (FPV25_02380).
